One subsystem of GEM_ADVE_OB3b_pMMO_UT (junwony/OB3b_GEM), a genome-scale metabolic model of an organism or community that the file does not name: 10 reactions and 8 genes.
The model file names no subsystems; reactions are grouped by the subsystem or pathway that their identifiers have in BiGG, VMH, KEGG or MetaCyc, so a group may be only a fragment of its pathway.

reaction | equation | compartment | EC | gene rule | PMID
D-ribulose 5-phosphate formate-lyase (L-3,4-dihydroxybutan-2-one 4-phosphate-forming) | D-Ribulose5-phosphate → Formate + H+ + 3-4-dihydroxy-2-butanone4-phosphate | cytosol | 4.1.99.12 | ADVE02_v2_11313 and ADVE02_v2_20171 | -
5-amino-6-(D-ribitylamino)uracil butanedionetransferase | 4--1-D-Ribitylamino-5-aminouracil + 3-4-dihydroxy-2-butanone4-phosphate ⇌ 2 H2O + Phosphate + H+ + 6-7-Dimethyl-8--1-D-ribityllumazine | cytosol | 2.5.1.78 | ADVE02_v2_11019 | -
6,7-Dimethyl-8-(1-D-ribityl)lumazine:6,7-dimethyl-8-(1-D-ribityl)lumazine 2,3-butanediyltransferase | H+ + 2 6-7-Dimethyl-8--1-D-ribityllumazine → Riboflavin + 4--1-D-Ribitylamino-5-aminouracil | cytosol | 2.5.1.9 | ADVE02_v2_11017 | -
ATP:riboflavin 5'-phosphotransferase | ATP + Riboflavin ⇌ ADP + FMN + H+ | cytosol | 2.7.1.26 | ADVE02_v2_12482 | -
ATP:FMN adenylyltransferase | ATP + FMN → PPi + FAD | cytosol | 2.7.7.2 | ADVE02_v2_12482 | -
5-amino-6-(5-phospho-D-ribitylamino)uracil phosphohydrolase | H2O + 5-Amino-6--5-phosphoribitylaminouracil ⇌ Phosphate + 4--1-D-Ribitylamino-5-aminouracil | cytosol | 3.1.3.-, 3.1.3.104 | - | -
GTP 7,8-8,9-dihydrolase (diphosphate-forming) | 3 H2O + GTP → PPi + Formate + 3 H+ + 2,5-Diamino-6-(5'-phosphoribosylamino)-4-pyrimidineone | cytosol | 3.5.4.25 | ADVE02_v2_11313 and ADVE02_v2_20171 | -
2,5-Diamino-6-hydroxy-4-(5-phosphoribosylamino)-pyrimidine 2-aminohydrolase | H2O + H+ + 2,5-Diamino-6-(5'-phosphoribosylamino)-4-pyrimidineone → NH3 + 5-Amino-6--5-phosphoribosylaminouracil | cytosol | 3.5.4.26 | ADVE02_v2_11016 and ADVE02_v2_20157 | -
5-amino-6-(5-phosphoribitylamino)uracil:NADP+ 1'-oxidoreductase | NADP + 5-Amino-6--5-phosphoribitylaminouracil ⇌ NADPH + H+ + 5-Amino-6--5-phosphoribosylaminouracil | cytosol | 1.1.1.193 | ADVE02_v2_11016 and ADVE02_v2_20157 | -
5,6-dimethylbenzimidazole synthase | O2 + FMNH2 → H2O + D-Erythrose4-phosphate + Dimethylbenzimidazole | cytosol | 1.13.11.79, 1.14.99.40 | ADVE02_v2_10278 | -

Subsystem: Riboflavin metabolism